774.13 (emmamglass/PATHGENN): Amino sugar and nucleotide sugar metabolism
Organism: Bartonella bacilliformis
8 reactions and 6 genes.
The model file names no subsystems; reactions are grouped by the subsystem or pathway that their identifiers have in BiGG, VMH, KEGG or MetaCyc, so a group may be only a fragment of its pathway.
The model names genes by KEGG entries, such as bbk:BARBAKC583_0945. These are probably homologs, not this organism's own genes.

1. UDP-N-acetylmuramate:NADP+ oxidoreductase (rxn02285_c), EC 1.1.1.158, 1.3.1.98
   UDP-MurNAc + NADP <-> NADPH + H+ + UDP-N-acetylglucosamine enolpyruvate  (cytosol)
   Genes: bbk:BARBAKC583_0945

2. UDP-N-acetylmuramate:NADP+ oxidoreductase (rxn02284_c), EC 1.1.1.158, 1.3.1.98
   UDP-MurNAc + NAD <-> NADH + H+ + UDP-N-acetylglucosamine enolpyruvate  (cytosol)
   Genes: bbk:BARBAKC583_0945

3. Phosphoglucosamine Mutase (rxn32450_c), EC 5.4.2.10
   D-Glucosamine phosphate <-> D-Glucosamine1-phosphate  (cytosol)
   Genes: bbk:BARBAKC583_0171

4. Glucosamine-1-Phosphate N-Acetyltransferase (rxn30020_c), EC 2.3.1.157
   D-Glucosamine1-phosphate + Acetyl-CoA -> CoA + H+ + N-Acetyl-D-glucosamine1-phosphate  (cytosol)
   Genes: bbk:BARBAKC583_0754

5. Udp-N-Acetylglucosamine Diphosphorylase (rxn30068_c), EC 2.7.7.23
   UTP + N-Acetyl-D-glucosamine1-phosphate <-> UDP-N-acetylglucosamine + PPi  (cytosol)
   Genes: bbk:BARBAKC583_0754

6. Phosphoenolpyruvate:Udp-N-Acetyl-D-Glucosamine 1-Carboxyvinyl-Transferase (rxn00461_c), EC 2.5.1.7
   UDP-N-acetylglucosamine + Phosphoenolpyruvate -> UDP-N-acetylglucosamine enolpyruvate + Phosphate  (cytosol)
   Genes: mpli:E1742_16830 or bbk:BARBAKC583_0201

7. CDP-4-dehydro-3,6-dideoxy-D-glucose:NAD+ 3-oxydoreductase (rxn02432_c), EC 1.17.1.1
   CDP-4-dehydro-3,6-dideoxy-D-glucose + H2O + NAD <-> CDP-4-dehydro-6-deoxy-D-glucose + NADH + H+  (cytosol)
   Genes: nja:NSJP_1700

8. CDP-4-dehydro-3,6-dideoxy-D-glucose:NADP+ 3-oxydoreductase (rxn02433_c), EC 1.17.1.1
   H2O + NADP + CDP-4-dehydro-3,6-dideoxy-D-glucose <-> NADPH + H+ + CDP-4-dehydro-6-deoxy-D-glucose  (cytosol)
   Genes: nja:NSJP_1700